N-glycan biosynthesis in Saccharomyces cerevisiae S288C
Subsystem of Model Exported from COBRA Toolbox (hongzhonglu/yeast_GEM_multi_omics_analysis), a genome-scale metabolic model of Saccharomyces cerevisiae S288C. It holds 16 reactions and 24 genes.

1. alpha 1,2-mannosyltransferase
   beta-D-mannosyldiacetylchitobiosyldiphosphodolichol + GDP-alpha-D-mannose + H+ -> alpha-D-mannosyl-beta-D-mannosyldiacetylchitobiosyldiphosphodolichol + GDP  (cytoplasm)
   Genes: KTR4 or KTR3 or KRE2 or YUR1 or KTR2 or KTR5 or KTR1 or KTR6
   Note: model.S(604,171) curated (PR #222)

2. dolichyl-phosphate D-mannosyltransferase
   dolichyl phosphate + GDP-alpha-D-mannose -> dolichyl D-mannosyl phosphate + GDP + H+  (cytoplasm)
   Genes: DPM1
   Note: model.S(601,318) curated (PR #222)

3. dolichyl-phosphate-mannose--protein mannosyltransferase
   dolichyl D-mannosyl phosphate -> dolichyl phosphate + mannan  (cytoplasm)
   Genes: (PMT2 and PMT1) or PMT5 or PMT4 or PMT3
   Note: model.S(602,319) curated (PR #222)

4. UDP-N-acetyl-D-glucosamine:dolichyl-phosphate N-acetyl-D-glucosamine phosphotransferase
   dolichyl phosphate + UDP-N-acetyl-alpha-D-glucosamine <-> N-Acetyl-D-glucosaminyldiphosphodolichol + UMP  (cytoplasm)
   Genes: ALG7
   Note: added after new annotation (PR #142)

5. dolichyl beta-D-glucosyl phosphate:D-Glc-alpha-(1->3)-D-Glc-alpha-(1->3)-D-Man-alpha-(1->2)-D-Man-alpha-(1->2)-D-Man-alpha-(1->3)-[D-Man-alpha-(1->2)-D-Man-alpha-(1->3)-[D-Man-alpha-(1->2)-D-Man-alpha-(1->6)]-D-Man-alpha-(1->6)]-D-Man-beta-(1->4)-D-GlcNAc-beta-(1->4)-D-GlcNAc-diphosphodolichol alpha-1,2-glucosyltransferase
   H+ + Dolichyl beta-D-glucosyl phosphate + G10599 <-> dolichyl phosphate + G00008  (cytoplasm)
   Genes: DIE2
   Note: added after new annotation (PR #142) | model.S(602,3618) curated (PR #222)

6. dolichyl beta-D-glucosyl phosphate:D-Man-alpha-(1->2)-D-Man-alpha-(1->2)-D-Man-alpha-(1->3)-[D-Man-alpha-(1->2)-D-Man-alpha-(1->3)-[D-Man-alpha-(1->2)-D-Man-alpha-(1->6)]-D-Man-alpha-(1->6)]-D-Man-beta-(1->4)-D-GlcNAc-beta-(1->4)-D-GlcNAc-diphosphodolichol alpha-1,3-glucosyltransferase
   H+ + Dolichyl beta-D-glucosyl phosphate + G00007 <-> dolichyl phosphate + G10598  (cytoplasm)
   Genes: ALG6
   Note: added after new annotation (PR #142) | model.S(602,3681) curated (PR #222)

7. dolichyl beta-D-glucosyl phosphate:D-Glc-alpha-(1->3)-D-Man-alpha-(1->2)-D-Man-alpha-(1->2)-D-Man-alpha-(1->3)-[D-Man-alpha-(1->2)-D-Man-alpha-(1->3)-[D-Man-alpha-(1->2)-D-Man-alpha-(1->6)]-D-Man-alpha-(1->6)]-D-Man-beta-(1->4)-D-GlcNAc-beta-(1->4)-D-GlcNAc-diphosphodolichol alpha-1,3-glucosyltransferase
   H+ + Dolichyl beta-D-glucosyl phosphate + G10598 <-> dolichyl phosphate + G10599  (cytoplasm)
   Genes: ALG8
   Note: added after new annotation (PR #142) | model.S(602,3682) curated (PR #222)

8. Mannosyl-oligosaccharide glucosidase (EC 3.2.1.106) (Processing A-glucosidase I) (Glucosidase I)
   H2O + G00009 <-> G00171 + D-glucose  (cytoplasm)
   Genes: CWH41
   Note: added after new annotation (PR #142)

9. Glucosidase 2 subunit alpha (EC 3.2.1.84) (Alpha-glucosidase II subunit alpha) (Glucosidase II subunit alpha) (Reversal of TOR2 lethality protein 2)
   H2O + G00171 <-> D-glucose + G00010  (cytoplasm)
   Genes: ROT2
   Note: added after new annotation (PR #142)

10. Glucosidase 2 subunit alpha (EC 3.2.1.84) (Alpha-glucosidase II subunit alpha) (Glucosidase II subunit alpha) (Reversal of TOR2 lethality protein 2)
   H2O + G00010 <-> D-glucose + G00011  (cytoplasm)
   Genes: ROT2
   Note: added after new annotation (PR #142)

11. Endoplasmic reticulum mannosyl-oligosaccharide 1,2-alpha-mannosidase (EC 3.2.1.113) (ER alpha-1,2-mannosidase) (Man(9)-alpha-mannosidase)
   4 H2O + G00011 <-> G00012 + 4 D-mannose  (cytoplasm)
   Genes: MNS1 or MNL2
   Note: added after new annotation (PR #142)

12. alpha 1,2-mannosyloligosaccharide alpha-D-mannohydrolase
   H2O + G00011 <-> G10694 + D-mannose  (cytoplasm)
   Genes: MNS1 or MNL2
   Note: added after new annotation (PR #142)

13. Alpha-1,3/1,6-mannosyltransferase ALG2 (EC 2.4.1.132) (EC 2.4.1.257) (Asparagine-linked glycosylation protein 2) (GDP-Man:Man(1)GlcNAc(2)-PP-Dol alpha-1,3-mannosyltransferase) (GDP-Man:Man(1)GlcNAc(2)-PP-dolichol mannosyltransferase) (GDP-Man:Man(2)GlcNAc(2)-PP-Dol alpha-1,6-mannosyltransferase)
   GDP-alpha-D-mannose + G00003 <-> H+ + GDP + G00004  (cytoplasm)
   Genes: ALG2
   Note: added after new annotation (PR #142)

14. GDP-D-mannose:D-Man-alpha-(1->3)-D-Man-beta-(1->4)-D-GlcNAc-beta-(1->4)-D-GlcNAc-diphosphodolichol alpha-6-mannosyltransferase
   GDP-alpha-D-mannose + G00004 <-> H+ + GDP + G00005  (cytoplasm)
   Genes: ALG2
   Note: added after new annotation (PR #142)

15. GDP-mannose:glycolipid 1,2-alpha-D-mannosyltransferase
   2 GDP-alpha-D-mannose + G00005 <-> 2 H+ + 2 GDP + G10526  (cytoplasm)
   Genes: ALG11
   Note: added after new annotation (PR #142)

16. GDP-mannose:glycolipid 1,2-alpha-D-mannosyltransferase
   2 GDP-alpha-D-mannose + G10526 <-> 2 H+ + 2 GDP + G00006  (cytoplasm)
   Genes: ALG11
   Note: added after new annotation (PR #142)

Genes: KTR4, KTR3, KRE2, YUR1, KTR2, KTR5, KTR1, KTR6, DPM1, PMT2, PMT1, PMT5, PMT4, PMT3, ROT2, ALG7, CWH41, ALG2, DIE2, MNS1, MNL2, ALG11, ALG6, ALG8